One subsystem of Psychrobacter_sp_S23_bc19_testmultiplegenomes (TheMEMOLab/SalmonMicrobialGenomeAtlas_SMGA), a genome-scale metabolic model of an organism or community that the file does not name: 9 reactions and 9 genes.
The model file names no subsystems; reactions are grouped by the subsystem or pathway that their identifiers have in BiGG, VMH, KEGG or MetaCyc, so a group may be only a fragment of its pathway.

- ATP + D-Ribose => H+ + ADP + Alpha-D-Ribose 5-phosphate in the cytosol. ATP D ribose 5 phosphotransferase (EC 2.7.1.15), encoded by Psychrobacter_sp._S23_bc19__testmultiplegenomes.RAST.CDS.102.
- ATP + Alpha-D-Ribose 5-phosphate <=> H+ + AMP + 5-Phospho-alpha-D-ribose 1-diphosphate in the cytosol. ATP D ribose 5 phosphate diphosphotransferase (EC 2.7.6.1), encoded by Psychrobacter_sp._S23_bc19__testmultiplegenomes.RAST.CDS.2610.
- Alpha-D-Ribose 5-phosphate <=> D-Ribulose 5-phosphate in the cytosol. D ribose 5 phosphate aldose ketose isomerase (EC 5.3.1.6), encoded by Psychrobacter_sp._S23_bc19__testmultiplegenomes.RAST.CDS.1478.
- D-Ribulose 5-phosphate <=> D-Xylulose 5-phosphate in the cytosol. D Ribulose 5 phosphate 3 epimerase (EC 5.1.3.1), encoded by Psychrobacter_sp._S23_bc19__testmultiplegenomes.RAST.CDS.350.
- Glyceraldehyde 3-phosphate + Sedoheptulose 7-phosphate <=> Alpha-D-Ribose 5-phosphate + D-Xylulose 5-phosphate in the cytosol. Sedoheptulose 7 phosphate D glyceraldehyde 3 phosphate glycolaldehyde transferase (EC 2.2.1.1), encoded by Psychrobacter_sp._S23_bc19__testmultiplegenomes.RAST.CDS.527.
- H2O + D Glucono 1 5 lactone => H+ + D-Gluconate in the cytosol. D Glucono 1 5 lactone lactonohydrolase (EC 3.1.1.17), encoded by Psychrobacter_sp._S23_bc19__testmultiplegenomes.RAST.CDS.1919.
- ATP + D-Gluconate => H+ + ADP + 6-Phospho-D-gluconate in the cytosol. ATP D Gluconate 6 phosphotransferase (EC 2.7.1.12), encoded by Psychrobacter_sp._S23_bc19__testmultiplegenomes.RAST.CDS.1241.
- Glyceraldehyde 3-phosphate + Sedoheptulose 7-phosphate <=> D-Fructose 6-phosphate + D-Erythrose 4-phosphate in the cytosol. sedoheptulose 7 phosphate D glyceraldehyde 3 phosphate glyceronetransferase (EC 2.2.1.2), encoded by Psychrobacter_sp._S23_bc19__testmultiplegenomes.RAST.CDS.1114 or Psychrobacter_sp._S23_bc19__testmultiplegenomes.RAST.CDS.1113.
- H+ + ADP + 2-Deoxy-D-ribose 5-phosphate <=> ATP + Deoxyribose in the cytosol. R02750 (EC 2.7.1.15), encoded by Psychrobacter_sp._S23_bc19__testmultiplegenomes.RAST.CDS.102.

Subsystem: Pentose phosphate pathway